AGORA2 Actinobacillus pleuropneumoniae serovar 13 str N273: Fatty acid oxidation
Organism: Actinobacillus pleuropneumoniae serovar 13 str N273
19 reactions and 12 genes.

reaction | equation | compartment | EC | gene rule | PMID
acetyl-CoA C-acyltransferase (butanoyl-CoA) (r) | Acetyl-CoA + Butanoyl-CoA <=> 3-Oxohexanoyl-CoA + CoA | cytosol | 2.3.1.16 | APPSER13_RS04755 or (APPSER13_RS04755 or WP_005617388.1) | -
acetyl-CoA C-acyltransferase (hexanoyl-CoA) (r) | Acetyl-CoA + Hexanoyl-CoA (n-C6:0CoA) <=> 3-Oxooctanoyl-CoA + CoA | cytosol | 2.3.1.16 | APPSER13_RS04755 | -
acetyl-CoA C-acyltransferase (octanoyl-CoA) (r) | Acetyl-CoA + Octanoyl-CoA (n-C8:0CoA) <=> 3-Oxodecanoyl-CoA + CoA | cytosol | 2.3.1.16 | APPSER13_RS04755 | -
acetyl-CoA C-acyltransferase (decanoyl-CoA) (r) | Acetyl-CoA + Decanoyl-CoA (n-C10:0CoA) <=> 3-Oxododecanoyl-CoA + CoA | cytosol | 2.3.1.16 | APPSER13_RS04755 | -
acetyl-CoA C-acyltransferase (dodecanoyl-CoA) (r) | Acetyl-CoA + Dodecanoyl-CoA (n-C12:0CoA) <=> 3-Oxotetradecanoyl-CoA + CoA | cytosol | 2.3.1.16 | APPSER13_RS04755 | -
acetyl-CoA C-acyltransferase (tetradecanoyl-CoA) (r) | Acetyl-CoA + Tetradecanoyl-CoA (n-C14:0CoA) <=> 3-oxopalmitoyl-CoA(4-) + CoA | cytosol | 2.3.1.16 | APPSER13_RS04755 | -
O-Acylcarnitine acylhydrolase | H2O + O-Acylcarnitine <=> R total + L-Carnitine + H+ | cytosol | - | WP_012478522.1 | -
Acetyl Coenzyme A Carboxylase | Acetyl-CoA + ATP + Bicarbonate => ADP + H+ + Malonyl-CoA + phosphate | cytosol | 6.4.1.2 | WP_005618405.1 | -
Malonyl Coenzyme A-Acp Transacylase | acyl carrier protein + Malonyl-CoA <=> CoA + Malonyl-[acyl-carrier protein] | cytosol | 2.3.1.85 | APPSER13_RS10510 or WP_005606093.1 | -
Acylcoa Hydrolase, Cis, Cis-11, 14-Eicosadienoyl Coenzyme A | cis,cis-11,14-eicosadienoyl-CoA + H2O => CoA + Cis,Cis-11,14-Eicosadienoic Acid + H+ | cytosol | - | APPSER13_RS06295 or WP_005617692.1 | -
(13Z,16Z)-Docosadi-13,16-enoyl-CoA hydrolase | (13Z,16Z)-Docosadi-13,16-enoyl-CoA + H2O <=> CoA + 13,16-Docosadienoic acid + 2 H+ | cytosol | - | WP_005617692.1 or APPSER13_RS06295 | -
fatty-acyl-ACP hydrolase | H2O + Octanoyl-ACP (n-C8:0ACP) => acyl carrier protein + H+ + octanoate (n-C8:0) | cytosol | 3.1.2.21 | WP_005617692.1 or APPSER13_RS06295 | -
Acetyl Coenzyme A Acp Transacylase | acyl carrier protein + Acetyl-CoA <=> Acetyl-ACP + CoA | cytosol | 2.3.1.38 | APPSER13_RS07265 and unknown gene | -
fatty-acyl-ACP hydrolase | Decanoyl-ACP (n-C10:0ACP) + H2O <=> acyl carrier protein + caprate + H+ | cytosol | - | APPSER13_RS06295 or WP_005617692.1 | -
(3S)-3-Hydroxyacyl-CoA:NAD+ oxidoreductase | (S)-3-Hydroxyacyl-CoA + NAD+ <=> 3-Oxoacyl-CoA + H+ + NADH | cytosol | - | APPSER13_RS04760 | -
Palmitoyl Coenzyme A Hydrolase | clupanodonyl CoA + H2O => clupanodonic acid + CoA + H+ | cytosol | 3.1.2.2 | WP_005617692.1 or APPSER13_RS06295 | -
Palmitoyl Coenzyme A Hydrolase | 11Z,14Z,17Z-Eicosatrienoyl Coenzyme A + H2O => 11,14,17-Eicosatrienoic acid + CoA + H+ | cytosol | 3.1.2.2 | WP_005617692.1 or APPSER13_RS06295 | -
Palmitoyl Coenzyme A Hydrolase | adrenyl coenzyme A + H2O => adrenic acid + CoA + H+ | cytosol | 3.1.2.2 | APPSER13_RS06295 or WP_005617692.1 | -
Palmitoyl-CoA:retinol O-acyltransferase | O2 + Palmitoyl-CoA (n-C16:0CoA) + All-trans-Retinol => Retinyl Palmitate + CoA + H2O | cytosol | - | APPSER13_RS03425 or WP_005604046.1 | -

Genes: APPSER13_RS04755, WP_005617388.1, WP_012478522.1, WP_005618405.1, APPSER13_RS07265, APPSER13_RS06295, WP_005617692.1, APPSER13_RS04760, APPSER13_RS10510, WP_005606093.1, APPSER13_RS03425, WP_005604046.1